One subsystem of Path2Models BMID000000140544, a genome-scale metabolic model of Lactobacillus helveticus (strain DPC 4571): 71 reactions and 73 genes.
The model assigns no subsystems; reactions are grouped by the KEGG pathway of their KEGG reaction, so a group may be only a fragment of its pathway. Arrows are two-way because the pipeline did not curate directions.

1. ATP:UMP phosphotransferase, EC 2.7.4.14, 2.7.4.22, 2.7.4.25, 2.7.4.4
   UDP + ADP <-> ATP + UMP(2-)  (intracellular)
   Genes: lhv_2935 or lhv_1060 or MetaCyc_GJEN_965_MONOMER or MetaCyc_GJEN_1221_MONOMER

2. UMP:diphosphate phospho-alpha-D-ribosyltransferase, EC 2.4.2.9
   uracil + 5-phosphoribosyl diphosphate <-> diphosphate(3-) + UMP(2-)  (intracellular)
   Genes: lhv_0582 or lhv_0805 or lhv_1447 or MetaCyc_GJEN_557_MONOMER or MetaCyc_GJEN_753_MONOMER or MetaCyc_GJEN_1304_MONOMER

3. Orotidine-5'-phosphate:diphosphate phospho-alpha-D-ribosyl-transferase, EC 2.4.2.10
   orotate + 5-phosphoribosyl diphosphate <-> diphosphate(3-) + orotidine 5'-phosphate(3-)  (intracellular)
   Genes: lhv_1451 or MetaCyc_GJEN_1308_MONOMER

4. orotidine-5'-phosphate carboxy-lyase (UMP-forming), EC 4.1.1.23
   H(+) + orotidine 5'-phosphate(3-) <-> CO(2) + UMP(2-)  (intracellular)
   Genes: lhv_2938 or MetaCyc_GJEN_1307_MONOMER

5. ATP:uridine 5'-phosphotransferase, EC 2.7.1.48
   H(+) + ADP + UMP(2-) <-> uridine + ATP  (intracellular)
   Genes: lhv_0596 or MetaCyc_GJEN_570_MONOMER

6. UTP:uridine 5'-phosphotransferase, EC 2.7.1.48
   2 H(+) + UDP + UMP(2-) <-> UTP (3-) + uridine  (intracellular)
   Genes: lhv_0596

7. GTP:uridine 5'-phosphotransferase, EC 2.7.1.48
   H(+) + uridine + GTP <-> H(+) + GDP(2-) + UMP(2-)  (intracellular)
   Genes: lhv_0596 or MetaCyc_GJEN_570_MONOMER

8. GTP:cytidine 5'-phosphotransferase, EC 2.7.1.-, 2.7.1.48
   H(+) + cytidine + GTP <-> H(+) + GDP(2-) + CMP  (intracellular)
   Genes: lhv_0596

9. ITP:uridine 5'-phosphotransferase, EC 2.7.1.48
   2 H(+) + UMP(2-) + IDP <-> uridine + ITP(3-)  (intracellular)
   Genes: lhv_0596

10. ITP:cytidine 5'-phosphotransferase, EC 2.7.1.48
   2 H(+) + CMP + IDP <-> cytidine + ITP(3-)  (intracellular)
   Genes: lhv_0596

11. ATP:cytidine 5'-phosphotransferase, EC 2.7.1.-, 2.7.1.48, 2.7.1.76
   H(+) + CMP + ADP <-> ATP + cytidine  (intracellular)
   Genes: lhv_0596

12. UTP:cytidine 5'-phosphotransferase, EC 2.7.1.48
   2 H(+) + UDP + CMP <-> UTP (3-) + cytidine  (intracellular)
   Genes: lhv_0596

13. dATP:cytidine 5'-phosphotransferase, EC 2.7.1.48
   H(+) + CMP + dADP <-> dATP + cytidine  (intracellular)
   Genes: lhv_0596

14. dGTP:cytidine 5'-phosphotransferase, EC 2.7.1.48
   2 H(+) + CMP + dGDP <-> cytidine + dGTP(3-)  (intracellular)
   Genes: lhv_0596

15. dTTP:cytidine 5'-phosphotransferase, EC 2.7.1.48
   2 H(+) + dTDP + CMP <-> cytidine + dTTP(3-)  (intracellular)
   Genes: lhv_0596

16. dCTP:cytidine 5'-phosphotransferase, EC 2.7.1.48
   2 H(+) + CMP + dCDP <-> cytidine + dCTP(3-)  (intracellular)
   Genes: lhv_0596

17. dUTP:cytidine 5'-phosphotransferase, EC 2.7.1.48
   2 H(+) + CMP + dUDP <-> cytidine + dUTP(3-)  (intracellular)
   Genes: lhv_0596

18. Cytidine-5'-monophosphate phosphohydrolase, EC 3.1.3.1, 3.1.3.2, 3.1.3.5
   H2O + CMP <-> cytidine + phosphate  (intracellular)
   Genes: lhv_1507

19. Cytidine aminohydrolase, EC 3.5.4.5
   H(+) + H2O + cytidine <-> NH4(+) + uridine  (intracellular)
   Genes: MetaCyc_GJEN_1023_MONOMER

20. UTP:ammonia ligase (ADP-forming), EC 6.3.4.2
   2 H(+) + CTP(3-) + ADP + phosphate <-> UTP (3-) + NH4(+) + ATP  (intracellular)
   Genes: lhv_0247

21. dCMP aminohydrolase, EC 3.5.4.12, 3.5.4.14
   H(+) + H2O + dCMP(2-) <-> NH4(+) + dUMP  (intracellular)
   Genes: lhv_2211 or MetaCyc_GJEN_203_MONOMER

22. dUTP nucleotidohydrolase, EC 3.6.1.19, 3.6.1.23
   H2O + dUTP(3-) <-> H(+) + diphosphate(3-) + dUMP  (intracellular)
   Genes: lhv_0367 or lhv_0450 or MetaCyc_GJEN_328_MONOMER

23. ATP:dUMP phosphotransferase, EC 2.7.4.14, 2.7.4.22, 2.7.4.25, 2.7.4.4, 2.7.4.9, 2.7.4.-
   dUDP + ADP <-> dUMP + ATP  (intracellular)
   Genes: lhv_0404

24. ATP:deoxyuridine 5'-phosphotransferase, EC 2.7.1.21, 2.7.1.76
   H(+) + dUMP + ADP <-> ATP + 2'-deoxyuridine  (intracellular)
   Genes: lhv_0801 or MetaCyc_GJEN_749_MONOMER

25. deoxyuridine:orthophosphate 2-deoxy-D-ribosyltransferase, EC 2.4.2.1, 2.4.2.2, 2.4.2.23, 2.4.2.4
   2'-deoxyuridine + phosphate <-> uracil + 2-deoxy-alpha-D-ribose 1-phosphate(2-)  (intracellular)

26. thymidine:phosphate deoxy-alpha-D-ribosyltransferase, EC 2.4.2.2, 2.4.2.4
   thymidine + phosphate <-> thymine + 2-deoxy-alpha-D-ribose 1-phosphate(2-)  (intracellular)

27. Nucleoside:purine(pyrimidine) deoxy-D-ribosyltransferase, EC 2.4.2.6
   thymidine + nucleobase <-> 2'-deoxynucleoside + thymine  (intracellular)
   Genes: lhv_0153

28. Uridine:phosphate alpha-D-ribosyltransferase, EC 2.4.2.2, 2.4.2.3
   uridine + phosphate <-> uracil + alpha-D-ribose 1-phosphate(2-)  (intracellular)

29. Cytosine aminohydrolase, EC 3.5.4.1
   H(+) + H2O + cytosine <-> NH4(+) + uracil  (intracellular)

30. Deoxycytidine aminohydrolase, EC 3.5.4.14, 3.5.4.5
   H(+) + H2O + 2'-deoxycytidine <-> NH4(+) + 2'-deoxyuridine  (intracellular)

31. dCTP aminohydrolase, EC 3.5.4.13, 3.5.4.14
   H(+) + H2O + dCTP(3-) <-> NH4(+) + dUTP(3-)  (intracellular)
   Genes: MetaCyc_GJEN_328_MONOMER

32. dUTP:uridine 5'-phosphotransferase, EC 2.7.1.48
   2 H(+) + dUDP + UMP(2-) <-> uridine + dUTP(3-)  (intracellular)
   Genes: lhv_0596

33. 2'-Deoxyuridine 5'-triphosphate:oxydized-thioredoxin 2'-oxidoreductase, EC 1.17.4.2
   thioredoxin disulfide + H2O + dUTP(3-) <-> UTP (3-) + thioredoxin  (intracellular)
   Genes: lhv_0042 or lhv_0169

34. 2'-Deoxyuridine 5'-diphosphate:oxidized-thioredoxin 2'-oxidoreductase, EC 1.17.4.1
   thioredoxin + UDP <-> thioredoxin disulfide + H2O + dUDP  (intracellular)
   Genes: lhv_1898 or lhv_1900

35. ATP:dUDP phosphotransferase, EC 2.7.4.6
   H(+) + ATP + dUDP <-> dUTP(3-) + ADP  (intracellular)

36. NADPH:oxidized-thioredoxin oxidoreductase, EC 1.6.4.5, 1.8.1.9
   H(+) + thioredoxin disulfide + NADPH <-> thioredoxin + NADP(+)  (intracellular)
   Genes: lhv_0465 or lhv_1713 or MetaCyc_GJEN_399_MONOMER or MetaCyc_GJEN_420_MONOMER or MetaCyc_GJEN_1505_MONOMER

37. 2'-Deoxyuridine 5'-triphosphate:oxydized-thioredoxin 2'-oxidoreductase, EC 1.17.4.2
   thioredoxin + CTP(3-) <-> thioredoxin disulfide + H2O + dCTP(3-)  (intracellular)
   Genes: lhv_0042 or lhv_0169

38. dCTP:uridine 5'-phosphotransferase, EC 2.7.1.48
   2 H(+) + dCDP + UMP(2-) <-> uridine + dCTP(3-)  (intracellular)
   Genes: lhv_0596

39. Deoxycytidine triphosphate:DNA deoxynucleotidyltransferase (DNA-directed), EC 2.7.7.7
   diphosphate(3-) + DNA <-> dCTP(3-) + DNA  (intracellular)
   Genes: lhv_0002 or lhv_0400 or lhv_0406 or lhv_0751 or lhv_0890 or lhv_1048 or lhv_1347 or lhv_1617 or lhv_1753

40. ATP:dCDP phosphotransferase, EC 2.7.4.6
   H(+) + ATP + dCDP <-> dCTP(3-) + ADP  (intracellular)

41. deoxythymidine triphosphate:DNA deoxynucleotidyltransferase (DNA-directed), EC 2.7.7.7
   diphosphate(3-) + DNA <-> dTTP(3-) + DNA  (intracellular)
   Genes: lhv_0002 or lhv_0400 or lhv_0406 or lhv_0751 or lhv_0890 or lhv_1048 or lhv_1347 or lhv_1617 or lhv_1753

42. dTTP:uridine 5'-phosphotransferase, EC 2.7.1.48
   2 H(+) + dTDP + UMP(2-) <-> uridine + dTTP(3-)  (intracellular)
   Genes: lhv_0596

43. ATP:dTDP phosphotransferase, EC 2.7.4.6
   H(+) + dTDP + ATP <-> dTTP(3-) + ADP  (intracellular)

44. dATP:uridine 5'-phosphotransferase, EC 2.7.1.48
   H(+) + dADP + UMP(2-) <-> dATP + uridine  (intracellular)
   Genes: lhv_0596

45. dGTP:uridine 5'-phosphotransferase, EC 2.7.1.48
   2 H(+) + dGDP + UMP(2-) <-> uridine + dGTP(3-)  (intracellular)
   Genes: lhv_0596

46. Uridine 5'-monophosphate phosphohydrolase, EC 3.1.3.1, 3.1.3.2, 3.1.3.25, 3.1.3.31, 3.1.3.5, 3.1.4.16
   H2O + UMP(2-) <-> uridine + phosphate  (intracellular)
   Genes: lhv_1507

47. 2'-Deoxycytidine diphosphate:oxidized-thioredoxin 2'-oxidoreductase, EC 1.17.4.1
   thioredoxin + CDP <-> thioredoxin disulfide + H2O + dCDP  (intracellular)
   Genes: lhv_1898 or lhv_1900 or MetaCyc_GJEN_1668_MONOMER or MetaCyc_GJEN_1670_MONOMER

48. ATP:dCMP phosphotransferase, EC 2.7.4.14, 2.7.4.25, 2.7.4.-
   dCDP + ADP <-> dCMP(2-) + ATP  (intracellular)
   Genes: lhv_1060 or MetaCyc_GJEN_965_MONOMER

49. 2'-Deoxycytidine 5'-monophosphate phosphohydrolase, EC 3.1.3.-, 3.1.3.5
   H2O + dCMP(2-) <-> 2'-deoxycytidine + phosphate  (intracellular)
   Genes: lhv_1507

50. dCDP nucleotidohydrolase, EC 3.6.1.12, 3.6.1.15, 3.6.1.19, 3.6.1.6, 3.6.1.9
   H2O + dCDP <-> H(+) + dCMP(2-) + phosphate  (intracellular)
   Genes: lhv_1060

51. UTP:RNA uridylyltransferase, EC 2.7.7.48, 2.7.7.52, 2.7.7.6
   diphosphate(3-) + A 3'-phosphopolynucleotide <-> UTP (3-) + A 3'-phosphopolynucleotide  (intracellular)
   Genes: lhv_0246 or lhv_0302 or lhv_0303 or lhv_0337 or lhv_1407

52. CTP:RNA cytidylyltransferase (DNA-directed), EC 2.7.7.48, 2.7.7.6
   A 3'-phosphopolynucleotide + CTP(3-) <-> diphosphate(3-) + A 3'-phosphopolynucleotide  (intracellular)
   Genes: lhv_0246 or lhv_0302 or lhv_0303 or lhv_0337 or lhv_1407

53. Uridine triphosphate pyrophosphohydrolase, EC 3.1.3.31, 3.1.4.1, 3.6.1.19, 3.6.1.23, 3.6.1.8, 3.6.1.9
   H(+) + diphosphate(3-) + UMP(2-) <-> UTP (3-) + H2O  (intracellular)
   Genes: lhv_0450

54. UTP:L-glutamine amido-ligase (ADP-forming), EC 6.3.4.2
   2 H(+) + CTP(3-) + ADP + L-glutamate + phosphate <-> UTP (3-) + H2O + ATP + L-glutamine zwitterion  (intracellular)
   Genes: lhv_0247 or MetaCyc_GJEN_222_MONOMER

55. hydrogen-carbonate:L-glutamine amido-ligase (ADP-forming, carbamate-phosphorylating), EC 6.3.5.5
   H2O + 2 ATP + L-glutamine zwitterion + bicarbonate <-> 2 H(+) + carbamoyl phosphate(2-) + 2 ADP + L-glutamate + phosphate  (intracellular)
   Genes: lhv_1256 or lhv_1257 or lhv_1443 or lhv_1444 or MetaCyc_GJEN_1131_MONOMER or MetaCyc_GJEN_1132_MONOMER or MetaCyc_GJEN_1300_MONOMER or MetaCyc_GJEN_1301_MONOMER or MetaCyc_GJEN_1731_MONOMER

56. carbamoyl-phosphate:L-aspartate carbamoyltransferase, EC 2.1.3.2
   H(+) + N-carbamoyl-L-aspartate(2-) + phosphate <-> carbamoyl phosphate(2-) + L-aspartate(1-)  (intracellular)
   Genes: lhv_1446 or MetaCyc_GJEN_1303_MONOMER

57. UTP phosphohydrolase, EC 3.1.3.31, 3.1.3.8, 3.6.1.15, 3.6.1.28, 3.6.1.3, 3.6.1.39, 3.6.1.5, 3.6.1.6, 3.6.1.9, 3.6.3.44, 3.6.4.1, 3.6.4.12, 3.6.4.13, 3.6.4.2, 3.6.4.8, 3.6.4.9
   H(+) + H(+) + UDP + phosphate <-> UTP (3-) + H2O  (intracellular)
   Genes: MetaCyc_GJEN_405_MONOMER

58. ATP:UDP phosphotransferase, EC 2.7.4.6
   H(+) + UDP + ATP <-> UTP (3-) + ADP  (intracellular)

59. 5,10-Methylenetetrahydrofolate:dUMP C-methyltransferase, EC 2.1.1.45
   (6R)-5,10-methylenetetrahydrofolate + dUMP <-> dTMP + dihydrofolate(2-)  (intracellular)
   Genes: lhv_0955 or MetaCyc_GJEN_886_MONOMER

60. ATP:dTMP phosphotransferase, EC 2.7.4.12, 2.7.4.9
   dTDP + ADP <-> dTMP + ATP  (intracellular)
   Genes: lhv_0404 or MetaCyc_GJEN_360_MONOMER

61. Thymidylate 5'-phosphohydrolase, EC 3.1.3.35, 3.1.3.5
   H2O + dTMP <-> thymidine + phosphate  (intracellular)
   Genes: lhv_1507

62. ATP:thymidine 5'-phosphotransferase, EC 2.7.1.21
   H(+) + dTMP + ADP <-> ATP + thymidine  (intracellular)
   Genes: lhv_0801 or MetaCyc_GJEN_749_MONOMER

63. UDP phosphohydrolase, EC 3.1.3.31, 3.6.1.15, 3.6.1.22, 3.6.1.42, 3.6.1.5, 3.6.1.6, 3.6.1.9, 3.6.4.9
   UDP + H2O <-> H(+) + UMP(2-) + phosphate  (intracellular)

64. (S)-dihydroorotate:fumarate oxidoreductase, EC 1.3.98.1
   orotate + succinate(2-) <-> (S)-dihydroorotate + fumarate(2-)  (intracellular)
   Genes: lhv_2937

65. (S)-dihydroorotate amidohydrolase, EC 3.5.2.3
   H2O + (S)-dihydroorotate <-> H(+) + N-carbamoyl-L-aspartate(2-)  (intracellular)
   Genes: lhv_1445 or MetaCyc_GJEN_1302_MONOMER

66. (S)-dihydroorotate:quinone oxidoreductase, EC 1.3.5.2
   orotate + a quinol <-> a quinone + (S)-dihydroorotate  (intracellular)
   Genes: lhv_2937

67. (S)-dihydroorotate:NAD+ oxidoreductase, EC 1.3.1.14, 1.3.3.2, 1.3.99.11
   H(+) + NADH(2-) + orotate <-> (S)-dihydroorotate + NAD(+)  (intracellular)
   Genes: lhv_2937 or MetaCyc_GJEN_1306_MONOMER

68. ATP:CMP phosphotransferase, EC 2.7.4.14, 2.7.4.25, 2.7.4.3
   CDP + ADP <-> ATP + CMP  (intracellular)
   Genes: lhv_1060 or MetaCyc_GJEN_965_MONOMER

69. ATP:CDP phosphotransferase, EC 2.7.4.3, 2.7.4.6
   H(+) + CDP + ATP <-> CTP(3-) + ADP  (intracellular)

70. CTP phosphohydrolase, EC 3.1.3.2, 3.1.3.8, 3.1.4.16, 3.1.4.37, 3.6.1.15, 3.6.1.28, 3.6.1.3, 3.6.1.5, 3.6.1.6, 3.6.1.9, 3.6.3.44, 3.6.4.1, 3.6.4.12, 3.6.4.13, 3.6.4.2, 3.6.4.8, 3.6.4.9
   H2O + CTP(3-) <-> H(+) + CDP + phosphate  (intracellular)
   Genes: MetaCyc_GJEN_405_MONOMER

71. CDP phosphohydrolase, EC 3.1.3.2, 3.1.3.31, 3.1.4.16, 3.1.4.37, 3.6.1.15, 3.6.1.5, 3.6.1.6, 3.6.1.9, 3.6.4.9
   H2O + CDP <-> H(+) + CMP + phosphate  (intracellular)

Subsystem: Pyrimidine metabolism